One subsystem of AGORA2 Escherichia coli P0302308 14, a genome-scale metabolic model of Escherichia coli P0302308 14, version 2.01: 12 reactions and 16 genes.

reaction | equation | compartment | EC | gene rule | PMID
S Propane 1 2 diol dehydratase | (S)-propane-1,2-diol → H2O + Propanal | cytosol | 4.2.1.28 | ECP030230814_RS11265 or ECP030230814_RS11275 or ECP030230814_RS11270 | -
Acetoacetyl Coenzyme A:Acetate Coa-Transferase | Acetoacetate + ATP + CoA → Acetoacetyl-CoA + AMP + Diphosphate | cytosol | 6.2.1.16 | unknown gene and ECP030230814_RS10230 | -
Methylmalonyl-CoA mutase | Succinyl-CoA ⇌ (R)-methylmalonyl-CoA(5-) | cytosol | 5.4.99.2 | ECP030230814_RS16110 | -
2-Oxobutanoate formate lyase | 2-Oxobutanoate + CoA → Formate + Propanoyl-CoA | cytosol | 2.3.1.54 | (ECP030230814_RS04915 or ECP030230814_RS21990 or ECP030230814_RS17510) or ECP030230814_RS17510 | -
2-Methylcitrate Synthase | H2O + Oxaloacetate + Propanoyl-CoA → 2-methylcitrate(3-) + CoA + H+ | cytosol | 2.3.3.5 | ECP030230814_RS02050 | -
2-methylcitrate dehydratase | 2-methylcitrate(3-) → (Z)-but-2-ene-1,2,3-tricarboxylate + H2O | cytosol | 4.2.1.79 | ECP030230814_RS02055 | -
2-methylisocitrate dehydratase | (Z)-but-2-ene-1,2,3-tricarboxylate + H2O → (2S,3R)-3-hydroxybutane-1,2,3-tricarboxylate | cytosol | 4.2.1.99 | - | -
methylisocitrate lyase | (2S,3R)-3-hydroxybutane-1,2,3-tricarboxylate ⇌ Pyruvate + Succinate | cytosol | 4.1.3.30 | ECP030230814_RS02045 | -
Phosphate acetyltransferase | phosphate + Propanoyl-CoA → CoA + Propanoyl phosphate | cytosol | 2.3.1.8 | ECP030230814_RS12765 | -
Propionate kinase | ADP + Propanoyl phosphate ⇌ ATP + Propionate | cytosol | 2.7.2.1 | (ECP030230814_RS17515 or ECP030230814_RS12760) or ECP030230814_RS17515 | -
Acetate Coenzyme A Ligase (ADP-Forming) | ATP + CoA + Propionate → ADP + phosphate + Propanoyl-CoA | cytosol | 6.2.1.13 | ECP030230814_RS22605 and ECP030230814_RS02060 | -
Acetyl Coenzyme A Synthase (Propionate) | ATP + CoA + Propionate → AMP + Propanoyl-CoA + Diphosphate | cytosol | 6.2.1.17 | ECP030230814_RS02060 | -

Subsystem: Propanoate metabolism